Pathway: Protein export - Francisella tularensis subsp. holarctica PHIT-FT049
KEGG pathway fto03060
Organism: Francisella tularensis subsp. holarctica PHIT-FT049 (Prokaryotes > Bacteria > other Gammaproteobacteria > Francisella)
Genes are placed on KEGG's reference pathway by orthology. The organism may not use every step.
Class: Genetic Information Processing > Folding, sorting and degradation

[Genes]
- secY (X557_01350): preprotein translocase subunit SecY [K03076]
- X557_09020: preprotein translocase subunit SecE [K03073]
- X557_09175: preprotein translocase subunit SecG [K03075]
- X557_04475: preprotein translocase subunit SecD [K03072]
- secF (X557_04480): preprotein translocase subunit SecF [K03074]
- X557_04470: preprotein translocase subunit YajC [K03210]
- X557_00950: membrane protein [K03217]
- secA (X557_07545): preprotein translocase subunit SecA [K03070; EC 7.4.2.8]
- X557_00065: preprotein translocase subunit SecB [K03071]
- X557_01570: preprotein translocase subunit SecB [K03071]
- X557_06450: signal recognition particle protein Srp54 [K03106; EC 3.6.5.4]
- X557_08525: cell division protein FtsY [K03110]
- X557_02960: signal peptidase [K03100; EC 3.4.21.89]
- X557_02300: peptidase A8 [K03101; EC 3.4.23.36]
